GLYCEROPHOSPHOLIPID METABOLISM in an organism or community that the file does not name
Subsystem of iCHO_K1_used (KontoravdiLab/Bilevel-strain-design), a genome-scale metabolic model of an organism or community that the file does not name. It holds 37 reactions and 67 genes.

reaction | equation | compartment | EC | gene rule | PMID
Diacylglycerol phosphate kinase (cho) | ATP(4-) + diglyceride <=> proton + ADP(3-) + phosphatidate(2-) | cytosol | - | (100770430) or (100771387) or (100757224) or (100769284) or (100769779) or (100753343) or (100765113) or (100771821) or (100751991) | -
phosphatidate cytidylyltransferase | proton + CTP + phosphatidate(2-) => Diphosphate(3-) + CDP-diacylglycerol(2-) | cytosol | - | 100761349 | -
cardiolipin synthase (cho) | CDP-diacylglycerol(2-) + phosphatidylglycerol(1-) <=> proton + CMP + cardiolipin | cytosol | 2.7.8.41 | 103159960 | -
phosphatidylinositol synthase (Homo sapiens) | myo-inositol + CDP-diacylglycerol(2-) <=> proton + 1-phosphatidyl-1D-myo-inositol(1-) + CMP | cytosol | 2.7.8.11 | 100750801 | -
phosphatidylinositol 4-kinase | ATP(4-) + 1-phosphatidyl-1D-myo-inositol(1-) => proton + ADP(3-) + 1-phosphatidyl-1D-myo-inositol 4-phosphate(3-) | cytosol | 2.7.1.67 | (100756055) or (100770133) or (100766663) | -
phosphatidylinositol 4-phosphate 5-kinase | ATP(4-) + 1-phosphatidyl-1D-myo-inositol 4-phosphate(3-) => proton + ADP(3-) + phosphatidylinositol 4,5-bisphosphate | cytosol | 2.7.1.68 | (100750926) or (100753298) or (100772168) | -
phosphatidyl-CMP: glycerophosphate phosphatidyltransferase | Glycerol 3-phosphate + CDP-diacylglycerol(2-) => proton + CMP + phosphatidyl glycerol phosphate | cytosol | - | 100689449 | -
Phosphatidylglycerol phosphate phosphatase (cho) | H2O + phosphatidyl glycerol phosphate => hydrogenphosphate + phosphatidylglycerol(1-) | cytosol | - | - | -
Diacylglycerol phosphate kinase (cho) | ATP(4-) + diglyceride <=> proton + ADP(3-) + phosphatidate(2-) | nucleus | - | (100771387) or (100770430) or (100769779) or (100751991) | -
glycerol kinase | ATP(4-) + Glycerol => proton + ADP(3-) + Glycerol 3-phosphate | mitochondrion | 2.7.1.30 | - | -
Platelet-activating factor acetylhydrolase | H2O + 1-alkyl 2-acteylglycerol 3-phosphocholine => proton + acetate + 1-alkyl 2-lysoglycerol 3-phosphocholine | extracellular space | - | 100769497 | -
choline phosphatase | H2O + Phosphatidylcholine => proton + phosphatidate(2-) + Choline | Golgi apparatus | - | 100689404 | -
phospholipase A2 | H2O + Phosphatidylcholine => proton + R total 2 position + lysophosphatidylcholine | extracellular space | - | (100754426) or (100761323) or (100764593) or (100767324) or (100755005) or (100754712) or (100754136) or (100765755) or (100756208) or (100753835) or (100761489) or (100761810) | -
phosphatidylethanolamine N-methyltransferase | phosphatidylethanolamine + 3 S-Adenosyl-L-methionine => 3 proton + Phosphatidylcholine + 3 S-Adenosyl-L-homocysteine | endoplasmic reticulum | - | 100767954 | -
choline phosphatase | H2O + Phosphatidylcholine => proton + phosphatidate(2-) + Choline | endoplasmic reticulum | - | (100689404) or (100752582) or (100763114) or (100770231) | -
Phosphatidylserine decarboxylase | proton + phosphatidylserine => CO2 + phosphatidylethanolamine | mitochondrion | - | 100689093 | -
phosphatidylethanolamine N-methyltransferase | phosphatidylethanolamine + 3 S-Adenosyl-L-methionine => 3 proton + Phosphatidylcholine + 3 S-Adenosyl-L-homocysteine | mitochondrion | - | 100767954 | -
ethanolamine phosphotransferase | diglyceride + CDP-ethanolamine => proton + phosphatidylethanolamine + CMP | cytosol | - | (100773070) or (100759003) | -
Phosphatidylserine synthase cho | L-serine + phosphatidylethanolamine <=> phosphatidylserine + ethanolamin | cytosol | - | (100763873) or (100689448) | -
Ethanolamine kinase | ATP(4-) + ethanolamin => proton + ADP(3-) + O-phosphonatoethanaminium(1-) | cytosol | 2.7.1.82 | (100766811) or (100765795) or (100770695) or (100755018) | -
ethanolamine phosphate phosphatase | H2O + O-phosphonatoethanaminium(1-) => hydrogenphosphate + ethanolamin | cytosol | 3.1.3.75 | 100760987 | -
phosphoethanolamine cytidyltransferase | proton + CTP + O-phosphonatoethanaminium(1-) => Diphosphate(3-) + CDP-ethanolamine | cytosol | 2.7.7.14 | 100756894 | -
Ethanolamine-phosphate phospho-lyase (deaminating) EC:4.2.3.2 | H2O + O-phosphonatoethanaminium(1-) => Ammonium + hydrogenphosphate + acetaldehyde | cytosol | 4.2.3.2 | - | -
S-Adenosyl-L-methionine:ethanolamine-phosphate N-methyltransferase Glycerophospholipid metabolism EC:2.1.1.103 | S-Adenosyl-L-methionine + O-phosphonatoethanaminium(1-) <=> proton + S-Adenosyl-L-homocysteine + N-methylethanolaminium phosphate(1-) | cytosol | 2.1.1.103 | - | -
Sphinganine-1-phosphate pamlmitaldehyde-lyase Sphingolipid metabolism EC:4.1.2.27 | O-phosphonatoethanaminium(1-) + hexadecanal => (2S,3R)-2-azaniumyl-3-hydroxyoctadecyl phosphate | cytosol | - | - | -
Phosphatidylserine synthase cho | L-serine + Phosphatidylcholine <=> Choline + phosphatidylserine | cytosol | 2.7.8 | 100762075 | -
Choline kinase | ATP(4-) + Choline => proton + ADP(3-) + choline phosphate(1-) | cytosol | 2.7.1.32 | (100770695) or (100755018) | -
choline phosphate phosphatase | H2O + choline phosphate(1-) => hydrogenphosphate + Choline | cytosol | 3.1.3.75 | 100760987 | -
choline phosphate cytididyltransferase | proton + CTP + choline phosphate(1-) => Diphosphate(3-) + CDPcholine | cytosol | 2.7.7.15 | (100689303) or (100770553) | -
choline phosphotransferase | diglyceride + CDPcholine => proton + Phosphatidylcholine + CMP | cytosol | - | (100773070) or (100750762) | -
choline phosphatase | H2O + Phosphatidylcholine => proton + Choline + phosphatidate(2-) | cytosol | - | (100689404) or (100752582) | -
phospholipase A2 | H2O + Phosphatidylcholine => proton + R total 2 position + lysophosphatidylcholine | cytosol | - | (100750927) or (100754559) or (103158591) or (100770894) or (100770605) or (100751421) or (100763234) or (100768312) | -
lysophospholipase | H2O + lysophosphatidylcholine => proton + R total + sn-Glycero-3-phosphocholine | cytosol | - | (100750927) or (100755288) or (100759021) | -
Glycerophosphodiester phosphodiesterase (Glycerophosphocholine) | H2O + sn-Glycero-3-phosphocholine => proton + Choline + Glycerol 3-phosphate | cytosol | 3.1.4.2, 3.1.4.46 | 100772527 | -
RE3301 | H2O + phosphatidylserine => proton + L-serine + phosphatidate(2-) | cytosol | - | - | -
Platelet-activating factor acetylhydrolase | H2O + 1-alkyl 2-acteylglycerol 3-phosphocholine => proton + acetate + 1-alkyl 2-lysoglycerol 3-phosphocholine | cytosol | - | (100770286) or (100774126) and (100756174) or (100764774) and (100774126) and (100756174) | -
alkyl glycerol phosphocholine acetyl transferase | Acetyl-CoA + 1-alkyl 2-lysoglycerol 3-phosphocholine => Coenzyme A + 1-alkyl 2-acteylglycerol 3-phosphocholine | cytosol | - | - | -